One subsystem of SRR9274822.asm1 (Gibbons-Lab/2021_microbiome_course_data), a genome-scale metabolic model of an organism or community that the file does not name: 16 reactions and 13 genes.
The model file names no subsystems; reactions are grouped by the subsystem or pathway that their identifiers have in BiGG, VMH, KEGG or MetaCyc, so a group may be only a fragment of its pathway.

1. Phosphoribosylpyrophosphate synthetase, EC 2.7.6.1
   ATP + Alpha-D-Ribose 5-phosphate <-> AMP + H+ + 5-Phospho-alpha-D-ribose 1-diphosphate  (cytosol)
   Genes: k141_17_77 or k141_33_189

2. ATP phosphoribosyltransferase, EC 2.4.2.17
   ATP + 5-Phospho-alpha-D-ribose 1-diphosphate -> Diphosphate + 1-(5-Phosphoribosyl)-ATP  (cytosol)
   Genes: k141_41_10

3. Phosphoribosyl-ATP pyrophosphatase, EC 3.6.1.31
   H2O + 1-(5-Phosphoribosyl)-ATP -> H+ + Diphosphate + 1-(5-Phosphoribosyl)-AMP  (cytosol)
   Genes: k141_10_27 or k141_41_11 or k141_42_42

4. Phosphoribosyl-AMP cyclohydrolase, EC 3.5.4.19
   H2O + 1-(5-Phosphoribosyl)-AMP -> 1-(5-Phosphoribosyl)-5-[(5-phosphoribosylamino)methylideneamino]imidazole-4-carboxamide  (cytosol)
   Genes: k141_10_27 or k141_42_42

5. 1-(5-phosphoribosyl)-5-[(5-phosphoribosylamino)methylideneamino)imidazole-4-carboxamide isomerase, EC 5.3.1.16
   1-(5-Phosphoribosyl)-5-[(5-phosphoribosylamino)methylideneamino]imidazole-4-carboxamide <-> 5-[(5-phospho-1-deoxyribulos-1-ylamino)methylideneamino]-1-(5-phosphoribosyl)imidazole-4-carboxamide  (cytosol)
   Genes: k141_10_26 or k141_42_37

6. Imidazole-glycerol-3-phosphate synthase, EC 2.4.2.-, 4.1.3.-
   L-Glutamine + 5-[(5-phospho-1-deoxyribulos-1-ylamino)methylideneamino]-1-(5-phosphoribosyl)imidazole-4-carboxamide -> 5-Amino-1-(5-Phospho-D-ribosyl)imidazole-4-carboxamide + D-erythro-1-(Imidazol-4-yl)glycerol 3-phosphate + L-Glutamate + H+  (cytosol)
   Genes: k141_10_26 or (k141_10_26 and k141_42_38)

7. Imidazoleglycerol-phosphate dehydratase, EC 4.2.1.19
   D-erythro-1-(Imidazol-4-yl)glycerol 3-phosphate -> H2O + 3-(Imidazol-4-yl)-2-oxopropyl phosphate  (cytosol)
   Genes: k141_42_40

8. Histidinol-phosphate transaminase, EC 2.6.1.9
   L-Glutamate + 3-(Imidazol-4-yl)-2-oxopropyl phosphate -> 2-Oxoglutarate + L-Histidinol phosphate  (cytosol)
   Genes: k141_33_12 or k141_42_38 or k141_42_41

9. Histidinol-phosphatase, EC 3.1.3.15
   H2O + L-Histidinol phosphate -> L-Histidinol + Phosphate  (cytosol)
   Genes: k141_42_40

10. Histidinol dehydrogenase, cytosol, EC 1.1.1.23
   H2O + L-Histidinol + 2 Nicotinamide adenine dinucleotide -> 3 H+ + L-Histidine + 2 Nicotinamide adenine dinucleotide - reduced  (cytosol)
   Genes: k141_42_42

11. Histidase r, EC 4.3.1.3
   L-Histidine -> Ammonium + Urocanate  (cytosol)
   Genes: k141_4_5

12. Urocanase, EC 4.2.1.49
   H2O + Urocanate -> 4-Imidazolone-5-propanoate  (cytosol)

13. Imidazolonepropionase, EC 3.5.2.7
   4-Imidazolone-5-propanoate + H2O -> N-Formimidoyl-L-glutamate  (cytosol)

14. Histidinol dehydrogenase, EC 1.1.1.23
   H2O + L-Histidinol + 2 Nicotinamide adenine dinucleotide -> 3 H+ + L-Histidine + 2 Nicotinamide adenine dinucleotide - reduced  (cytosol)
   Genes: k141_42_42

15. Histidinol dehydrogenase step (Histidinal forming)
   L-Histidinol + Nicotinamide adenine dinucleotide <-> H+ + L-histidinal + Nicotinamide adenine dinucleotide - reduced  (cytosol)
   Genes: k141_42_42

16. Histidinol dehydrogenase (histidine forming)
   H2O + L-histidinal + Nicotinamide adenine dinucleotide -> 2 H+ + L-Histidine + Nicotinamide adenine dinucleotide - reduced  (cytosol)
   Genes: k141_42_42

Subsystem: Histidine metabolism